Arginine biosynthesis - Lachnospiraceae bacterium oral taxon 500
KEGG pathway lbw00220
Organism: Lachnospiraceae bacterium oral taxon 500 (Prokaryotes > Bacteria > Clostridia > unclassified Lachnospiraceae)
The steps and any description are KEGG's general ones. This genome's genes are matched to them by orthology.
Class: Metabolism > Amino acid metabolism

## Reactions
- N-Acetyl-L-citrulline => L-Citrulline. N-Acetyl-L-citrulline + H2O <=> Acetate + L-Citrulline (R09107, EC 3.5.1.16). Catalysed by acetylornithine deacetylase: C3V36_05245.
- Ammonia => L-Glutamine. ATP + L-Glutamate + Ammonia <=> ADP + Orthophosphate + L-Glutamine (R00253, EC 6.3.1.2). Catalysed by glutamine synthetase: C3V36_06365.
- Carbamoyl phosphate => L-Citrulline. Carbamoyl phosphate + L-Ornithine <=> Orthophosphate + L-Citrulline (R01398, EC 2.1.3.3). Catalysed by ornithine carbamoyltransferase: argF (C3V36_06985).
- N-Acetylornithine => L-Ornithine. N-Acetylornithine + H2O <=> Acetate + L-Ornithine (R00669, EC 3.5.1.16). Catalysed by acetylornithine deacetylase: C3V36_05245.
- Ammonia <=> Carbamoyl phosphate. ATP + Ammonia + HCO3- <=> ADP + Carbamoyl phosphate + H2O (R00150, EC 2.7.2.2). Catalysed by carbamate kinase: arcC (C3V36_06980).
- L-Glutamate <=> Ammonia. L-Glutamate + NADP+ + H2O <=> 2-Oxoglutarate + Ammonia + NADPH + H+ (R00248, EC 1.4.1.4). Catalysed by glutamate dehydrogenase (NADP+): C3V36_01630.
- L-Arginine <=> L-Citrulline. L-Arginine + H2O <=> L-Citrulline + Ammonia (R00552, EC 3.5.3.6). Catalysed by arginine deiminase: arcA (C3V36_00585).
- 2-Oxoglutarate => L-Glutamate. L-Aspartate + 2-Oxoglutarate <=> Oxaloacetate + L-Glutamate (R00355, EC 2.6.1.1). Catalysed by aspartate aminotransferase: C3V36_00840; aspartate aminotransferase: C3V36_04485.
